A KEGG organism pathway
Organism: Bacillus sp. 1s-1 (Prokaryotes > Bacteria > Bacilli > Bacillus)
The steps and any description are KEGG's general ones. This genome's genes are matched to them by orthology.
Only part of this genome's gene assignments is listed here.

## Reaction sequence 1
1) Nitrate <=> Nitrite. Nitrite + Acceptor + H2O <=> Nitrate + Reduced acceptor (R00798, EC 1.7.99.-). Catalysed by nitrate reductase / nitrite oxidoreductase, beta subunit: narH (CJO35_10265); nitrate reductase gamma subunit: narI (CJO35_10255).
2) Nitrite => Ammonia. Ammonia + 3 NAD+ + 2 H2O <=> Nitrite + 3 NADH + 3 H+ (R00787, EC 1.7.1.4). Catalysed by nitrite reductase [NAD(P)H] large subunit: CJO35_02465. Alternatively: Ammonia + 3 NADP+ + 2 H2O <=> Nitrite + 3 NADPH + 3 H+ (R00789, EC 1.7.1.4). Catalysed by nitrite reductase [NAD(P)H] large subunit: CJO35_02465.

## Further reactions
  Nitrate => Nitrite. Nitrate + Hydroquinone <=> Nitrite + Quinone + H2O (R09497, EC 1.7.5.1). Catalysed by nitrate reductase / nitrite oxidoreductase, beta subunit: narH; nitrate reductase gamma subunit: narI.
  Ammonia => L-Glutamine. ATP + L-Glutamate + Ammonia <=> ADP + Orthophosphate + L-Glutamine (R00253, EC 6.3.1.2). Catalysed by glutamine synthetase: glnA (CJO35_09870).

This pathway is Nitrogen metabolism - Bacillus sp. 1s-1.
KEGG pathway bacj00910
Class: Metabolism > Energy metabolism

The biological process of the nitrogen cycle is a complex interplay among different microorganisms catalyzing different reactions, where nitrogen is found in various oxidation states ranging from +5 in nitrate to -3 in ammonia. The core nitrogen cycle involves four reduction pathways and two oxidation pathways. Nitrogen fixation is the process of reducing atmospheric molecular nitrogen to ammonia, a biologically useful reduced form incorporated into amino acids and other vital compounds. The ability of fixing atmospheric nitrogen by the nitrogenase enzyme complex is present in restricted prokaryotes (diazotrophs). The other reduction pathways are assimilatory nitrate reduction and dissimilatory nitrate reduction both for conversion to ammonia, and denitrification. Denitrification is a respiration in which nitrate or nitrite is reduced as a terminal electron acceptor under low oxygen or anoxic conditions, producing gaseous nitrogen compounds (N2, NO and N2O) to the atmosphere. The two oxidation pathways are nitrification and anaerobic ammonium oxidation (anammox). Nitrification is the oxidation of ammonia (NH3) with oxygen into nitrite followed by the oxidation of nitrite into nitrate. The first step is performed by ammonia-oxidizing microorganisms (e.g., Nitrosomonas and Nitrosococcus) and the second step by nitrite-oxidizing microorganisms (e.g., Nitrobacter). Anammox is a biochemical process of oxidizing ammonium (NH4+) into dinitrogen gas (N2) using nitrite as an electron acceptor. It occurs in the anammoxosome, a membrane bound compartment inside the cytoplasm, of anammox bacteria (e.g., Planctomycetes).

## Modules complete in this genome
  Assimilatory nitrate reduction, nitrate => ammonia (M00531)
